AGORA2 Bacillus cereus BAG3X2 2: Tetrahydrobiopterin metabolism
Organism: Bacillus cereus BAG3X2 2
5 reactions and 8 genes.

- GTP + H2O -> 7,8-dihydroneopterin 3-triphosphate(4-) + Formate + H+ in the cytosol. GTP Cyclohydrolase I (EC 3.5.4.16), encoded by 1053184.3.1402_1.peg. Rhea 17476; KEGG R00424; MetaNetX MNXR100453.
- 7,8-dihydroneopterin 3-triphosphate(4-) -> 6-pyruvoyl-5,6,7,8-tetrahydropterin + triphosphate(5-) in the cytosol. 6-Pyruvoyltetrahydropterin Synthase (EC 4.2.3.12), encoded by WP_000368414.1. Rhea 22051; KEGG R04286; MetaNetX MNXR103331.
- 4a-hydroxytetrahydrobiopterin -> 6,7-dihydrobiopterin + H2O in the cytosol. Tetrahydrobiopterin-4A-Carbinolamine Dehydratase, encoded by WP_000979538.1 or IE5_RS21425. MetaNetX MNXR104802.
- 6,7-dihydrobiopterin + H+ + NADH -> NAD+ + 5,6,7,8-tetrahydrobiopterin in the cytosol. 6, 7-Dihydropteridine Reductase (EC 1.5.1.34), encoded by WP_001170939.1 or IE5_RS15825 or IE5_RS14705 or WP_001987238.1. MetaNetX MNXR97436.
- 6,7-dihydrobiopterin + H+ + NADPH -> NADP+ + 5,6,7,8-tetrahydrobiopterin in the cytosol. NADPH:6, 7-Dihydropteridine Oxidoreductase Ec:1.5.1.34, encoded by WP_001987238.1 or IE5_RS15825 or IE5_RS14705 or WP_001170939.1. MetaNetX MNXR105334.